AGORA2 Streptococcus agalactiae GB00219: Exchange/demand reaction
Organism: Streptococcus agalactiae GB00219
472 reactions and 123 genes.

1. Demand for ATP, Cytosolic (DM_atp_c_)
   ATP + Water → ADP + proton + hydrogenphosphate  (cytosol)
   MetaNetX MNXR892

2. DNA replication (dreplication)
   → DNA replication  (cytosol)
   Genes: SAG0317_RS14890 and (WP_001152975.1 or SAG0317_RS15980) and unknown gene and (WP_000246611.1 or SAG0317_RS20170) and SAG0317_RS20865 and SAG0317_RS13560 and (WP_000734875.1 or WP_000838186.1 or SAG0317_RS19765) and (QOR44_RS03030 [WP_001106189.1] or SAG0317_RS11895 or gyrB [WP_000134196.1]) and (dnaA [WP_000138202.1] or SAG0317_RS16085) and SAG0317_RS15190 and SAG0317_RS15575 and SAG0317_RS18480 and unknown gene and SAG0317_RS12140 and (SAG0317_RS14645 or QOR44_RS07790 [WP_000351869.1]) and SAG0317_RS20860 and (SAG0317_RS17810 or SAG0317_RS14110 or WP_000609568.1) and (SAG0317_RS19085 or SAG0317_RS15885) and SAG0317_RS20770 and SAG0317_RS14525 and SAG0317_RS15385 and SAG0317_RS16080 and (WP_000221690.1 or SAG0317_RS14650)

3. Protein biosynthesis (pbiosynthesis)
   → Protein biosynthesis  (cytosol)
   Genes: SAG0317_RS15680 and SAG0317_RS17195 and SAG0317_RS15300 and SAG0317_RS13230 and SAG0317_RS18695 and SAG0317_RS16550 and SAG0317_RS18230 and SAG0317_RS17275 and SAG0317_RS17295 and SAG0317_RS17240 and SAG0317_RS16545 and SAG0317_RS19775 and SAG0317_RS11610 and SAG0317_RS17315 and SAG0317_RS17710 and SAG0317_RS11605 and SAG0317_RS16570 and SAG0317_RS17205 and SAG0317_RS17305 and SAG0317_RS14305 and (SAG0317_RS11685 or SAG0317_RS17260) and SAG0317_RS19420 and SAG0317_RS17310 and SAG0317_RS17270 and SAG0317_RS14115 and SAG0317_RS18225 and SAG0317_RS16930 and SAG0317_RS17230 and SAG0317_RS12645 and SAG0317_RS17285 and SAG0317_RS13465 and SAG0317_RS19145 and SAG0317_RS15930 and SAG0317_RS17265 and SAG0317_RS16275 and SAG0317_RS17250 and SAG0317_RS17235 and SAG0317_RS17325 and SAG0317_RS12290 and SAG0317_RS15670 and SAG0317_RS17210 and SAG0317_RS18705 and SAG0317_RS12070 and unknown gene and SAG0317_RS16540 and SAG0317_RS16140 and SAG0317_RS14825 and SAG0317_RS16290 and SAG0317_RS11490 and SAG0317_RS11305 and SAG0317_RS12215 and SAG0317_RS18200 and SAG0317_RS17330 and SAG0317_RS18175 and SAG0317_RS17290 and (fmt [WP_000163893.1] or SAG0317_RS18475) and SAG0317_RS13665 and SAG0317_RS17255 and SAG0317_RS14300 and SAG0317_RS17245 and SAG0317_RS17300 and SAG0317_RS19470 and SAG0317_RS16030 and unknown gene and SAG0317_RS13710 and SAG0317_RS16790 and SAG0317_RS13740 and SAG0317_RS14310 and SAG0317_RS19540 and SAG0317_RS17320 and SAG0317_RS19140 and SAG0317_RS19545 and SAG0317_RS16535 and SAG0317_RS17280 and SAG0317_RS19480 and SAG0317_RS15010 and SAG0317_RS14105

4. RNA transcription (rtranscription)
   → RNA transcription  (cytosol)
   Genes: (SAG0317_RS19760 or rpoD [WP_000818341.1]) and SAG0317_RS17725 and SAG0317_RS17720 and SAG0317_RS17200 and (WP_000754611.1 or SAG0317_RS12910) and SAG0317_RS12760 and unknown genes and SAG0317_RS19325 and SAG0317_RS14865 and SAG0317_RS19390 and SAG0317_RS14885 and SAG0317_RS14870

Boundary reactions, cytosol, leaves the system: 5-deoxyribose; 5-Methylthio-D-ribose; Hydroquinone; Sodium; Biotin; 5-Deoxyadenosine; teichuronic acid (GlcA + GalNac, 45 repeating unit).

Boundary reactions, cytosol, both ways: 4,5-dihydroxy-2,3-pentanedione; Produced biomass; Peptidoglycan polymer (n-1 subunits); Sulfur.

Boundary reactions, extracellular space, both ways: 1-hydroxy S-ibuprofen; 1-hydroxy S-ibuprofen-glucuronide; 1-OH-midazolam-glucuronide; 1-OH-midazolam; meso-2,6-Diaminoheptanedioate; 2-hydroxy-atorvastatin-acid / ortho-hydroxy-atorvastatin acid; 2-hydroxy-atorvastatin-acyl-glucuronide; 2-hydroxy-atorvastatin-lactone / ortho-hydroxy-atorvastatin lactone; 2-hydroxy-atorvastatin-lactone-glucuronide; 2-hydroxy-S-ibuprofen; 2-hydroxy S-ibuprofen-glucuronide; 2-Hydroxycarbamazepine; 2-Hydroxy Carbamazepine Glucuronide; 2-Hydroxymetronidazole; 2-Hydroxymetronidazole Glucuronide; 3-hydroxy S-ibuprofen; 3-hydroxy S-ibuprofen-glucuronide; 3-methoxy-acetaminophen; 3-Hydroxycarbamazepine; 3-Hydroxy Carbamazepine Glucuronide; 3-Hydroxydesloratadine; 3-Hydroxydesloratadine Glucuronide; 3-Hydroxy N-Desethylamiodarone (3-Hydroxy_MDEA) (M8); 3-Hydroxy N-Desethylamiodarone Glucuronide (3-Hydroxy_MDEA_Glc) (M15); 3-Hydroxymorphinan; 3-Hydroxymorphinan O-Glucuronide; 4-Amino-5-hydroxymethyl-2-methylpyrimidine; 4-Dehydroxytempol; 4-Dehydroxytempol 1-O-Glucuronide; 4-OH-midazolam-glucuronide; 4-Hydroxydiclofenac; 4-Hydroxydiclofenac Glucuronide; 4-Hydroxybenzyl Ketoprofen; 4-Hydroxybenzyl Ketoprofen Glucuronide; 4-Hydroxy Levamisole (M1); 4-Hydroxy Levamisole Glucuronide; 4-Hydroxymethamphetamine; 4-Hydroxymethamphetamine Glucuronide; 4-Hydroxypropanolol; 4-Hydroxypropranolol Glucuronide; 4-Hydroxytriazolam; 4-Hydroxy Triazolam Glucuronide; 4-Hydroxyvoriconazole; 4-Hydroxyvoriconazole Glucuronide; 4-OH-midazolam; 5-Hydroxy-Sulfapyridine; 5-Hydroxy-Sulfapyridine-O-Glucuronide; 5-hydroxy-fluvastatin; 5-hydroxy-fluvastatin-glucuronide; 6-beta-OH-gliclazide; 6-beta-OH-gliclazide-glucuronide; 6-hydroxy-fluvastatin; 6-hydroxy-fluvastatin-glucuronide; 7-beta-OH-gliclazide; 7-beta-OH-gliclazide-glucuronide; 7-hydroxy-Efavirenz; 7-hydroxy-Efavirenz Glucuronide; 8,14-Dihydroxyefavirenz; 8,14-Dihydroxyefavirenz Glucuronide; 8-hydroxy-Efavirenz; 8-hydroxy-Efavirenz Glucuronide; chenodeoxycholate; N-Hydroxylated Phenacetin; N-Hydroxylated Phenacetin Glucuronide; R-6-Hydroxywarfarin; R-6-Hydroxywarfarin Glucuronate; R-7-Hydroxywarfarin; R-7-Hydroxy Warfarin Glucuronate; R-8-Hydroxywarfarin; R-8-Hydroxywarfarin Glucuronate; S-4-Hydroxywarfarin; S-4-Hydroxywarfarin Glucuronate; S-6-Hydroxywarfarin; S-6-Hydroxywarfarin Glucuronate; Acetate; Acetyl 4-Aminobenzoylglycine; Acetyl 4-Aminobenzoylglycine Glucuronide; Acetaldehyde; N-acetyl-D-glucosamine; acetaminophen/ paracetamol; Acetaminophen Glucuronide; Acetaminophen glucuronide; N-acetylneuraminate; (R)-Acetoin; Adenine; Adenosylcobalamin; L-alanine; L-alanyl-L-aspartate; L-alanyl-L-glutamine; L-alanyl-L-glutamate; L-alanylglycine; L-alanyl-L-histidine; L-alanyl-L-leucine; L-alanyl-L-threonine; 4-Hydroxyalprazolam; 4-Hydroxyalprazolam Glucuronide; Alpha-Hydroxyalprazolam; Alpha-Hydroxyalprazolam Glucuronide; Desmethylalfentanil (AM14); Desmethylalfentanil Glucuronide (AM14 Glucuronide); AM1c (cyclosporine); AM1c-glucuronide (cyclosporine); N-(4-Hydroxyphenyl)Propanamide (AM5); N-(4-Hydroxyphenyl)Propanamide Glucuronide (AM5 Glucuronide); Desmethylnoralfentanil (AM6); Desmethylnoralfentanil Glucuronide (AM6 Glucuronide); Amiodarone; Carboxylamiodarone (M12); Carboxylamiodarone Glucuronide (M19); Amiodarone Glucuronide (M16); 4-Aminobenzoylglycine; 4-Aminobenzoylglycine Glucuronide; Oxidation Product Of M3 M6; Amantadine M6 Glucuronide; L-arabinose; Arbutin; L-arginine; Arsenobetaine; L-asparagine; L-aspartate; atorvastatin-acid; atorvastatin-acyl-glucuronide / G2; atorvastatin-ether-glucuronide -G1; atorvastatin-lactone; atorvastatin-lactone-ether-glucuronide / G3; (Bis-(P-Hydroxyphenyl)-Pyridyl-2-Methane; Bis-(P-Hydroxy-Phenyl)-Pyridyl-2-Methane Glucuronide; BILR 355; BILR M10; BILR M12; BILR M14; BILR M15; BILR M16; BILR M7; Bosentan; Bosentan Glucuronide; Biotin; benzoate; Benzoic Acid Glucuronide; calcium(2+); S-carboxy ibuprofen; S-carboxy ibuprofen glucuronide; Carbamazepine; Carbamazepine Glucuronide; Cadmium; CD6168; CD6168 Glucuronide; cellobiose; L-cysteinylglycine; Chloramphenicol.

Boundary reactions, extracellular space, both ways: Chloramphenicol 3-Glucuronide; Choline; Cholate; Choline sulfate; Citrate; Chloride; Celecoxib; Carboxycelecoxib; Carboxycelecoxib Glucuronide; Celecoxib Glucuronide; Clopidogrel Carboxylic Acid; Clopidogrel Acyl-Beta-D-Glucuronide; Carbon dioxide; Co2+; L-Carnitine; cerivastatin-M1; cerivastatin-M23; crotonobetaine; Cu2+; cerivastatin-M1-glucuronide; cerivastatin-M23-glucuronide; L-cysteine; Deaminated Amiodarone (M5); Deaminated Amiodarone Glucuronide (M14); Diclofenac; Diclofenac Acyl Glucuronide; deoxycholic acid; Di-N-Desethylamiodarone (DDEA); Di-N-Desethylamiodarone Glucuronide Conjugate (DDEA_Glc); Desmethylastemizole; Desmethylastemozole Glucuronide; Gemcitabine; 2,2-Difluorodeoxyuridine; glycochenodeoxycholate; 1,4-Dihydroxy-2-naphthoate; Diacetyl; Digoxin; Digoxin 16-Glucuronide; Deleobuvir; Deleobuvir Glucuronide; 5-O-Desmethyl Donepezil; 6-O-Desmethyldonepezil; Donepezil Metabolite M11; Donepezil Metabolite M12; Donepezil Metabolite M13; Donepezil Metabolite M14; Donepezil Metabolite M9; Etravarine Dihydroxylated (M4, M5, M6); Etravarine Dihydroxylated Glucuronide; Dihydroxyvoriconazole; Dihydroxyvoriconazole Glucuronide; 2-deoxy-D-ribose; Dextrorphan; Dextrorphan O-Glucuronide; Efavirenz; Efavirenz Glucuronide; Eltrombopag; Eltrombopag Glucuronide (M2); Eltrombopag M3 (Glucuronide Conjugate); Eltrombopag M4 (Glucuronide Conjugate); Estradiol c; Estriol c; Estrone cytosol; Ethanol; Ezetimibe; Ezetimibe Glucuronide; Fe2+; Fe3+; Ferrichrome; Folate; Formate; D-Fructose; fluvastatin; fluvstatin-glucuronide; des-isopropyl-dihydro-fluvastatin-tetranor; des-isopropyl-dihydro-fluvastatin-tetranor-glucuronide; D-Galactose; galactitol; D-Glucosamine; gamma-butyrobetaine; glycocholate; glucuronide-conjugate of 3-methoxy-acetaminophen; D-glucose; D-glucuronate; L-glutamine; Galantamine; Galantamine Glucuronide; L-glutamate; Glycine; Glycyl-L-asparagine; Glycyl-L-aspartate; glycine betaine; Glycerol; Glycerol 3-phosphate; Gly-Cys; Glycyl-L-glutamine; Glycyl-L-glutamate; Glycylleucine; Glycyl-L-methionine; Glycylphenylalanine; Glycylproline; Glycyl-L-tyrosine; Gemfibrozil; Gemfibrozil 1-O-Beta-Glucuronide; Gemfibrozil M1 (4-Ring Hydroxylated Metabolite); Gemfibrozil M2 (Benzyl Alcohol Metabolite); Gemfibrozil M3 (Benzoic Acid Metabolite); M3 Glucuronide; M2 Glucuronide; M1 Glucuronide; glucuronide-thiomethyl-acetaminophen conjugate; proton; Water; Hydrogen sulfide; L-histidine; Hesperetin; Hesperetin 3,7-Diglucuronide; Hesperetin 3-O-Glucuronide (Aglycone Of Hesperidin); Hesperetin 3-O-Sulfate; Hesperetin 3-O-Glucuronide 7-Sulfate; Hesperetin 7-O-Glucuronide (Aglycone Of Hesperidin); Hesperetin 7-O-Sulfate; Hesperetin 7-O-Glucuronide 3-Sulfate; ibuprofen-S; ibuprofen acyl glucuronide; L-isoleucine; Indomethacin; Indomethacin Glucuronide; Indinavir; Indanyl Glucuronide M1; Isosorbide 5-Mononitrate; Isosorbide 5-Mononitrate 2-Beta-D-Glucuronide; potassium; Ketoprofen (2-(3-Benzoylphenyl)Propionic Acid); Ketoprofen Glucuronide; D-lactate; L-lactate; L-leucine; Losartan-E3174/ losartan-M6; Losartan; Losartan-N1-glucuronide; Losartan-M4 (glucuronide derivative); Losartan-N2-glucuronide / Losartan-M7; L-lysine; Maltose; Maltohexaose; maltotriose; D-Mannose; mannotriose (beta-1,4); Midazolam.

Boundary reactions, extracellular space, both ways: Midazolam Glucuronide; Midazolam-Glucuronide; D-Methionine; L-methionine; L-methionyl-L-alanine; L-methionine-R-sulfoxide; L-Methionine Sulfoxide; magnesium; Misonidazole; Misonidazole Glucuronide; Mn2+; D-Mannitol; Menaquinone 7; Menaquinone 8; Morphine; Morphine 3-Glucuronide; Morphine 6-Glucuronide; Metronidazole; Metronidazole Beta-D-Glucuronide; Sodium; Nicotinate; Ammonium; Nisoldipine (M5); Nisoldipine (M5) Glucuronide; Norverapamil; Norverapamil Glucuronide; O2; O-Desmethylepigalantamine; O-Desmethylepigalantamine Glucuronide; O-Desmethylgalantamine; O-Desmethylgalantamine Glucuronide; Etravarine Monohydroxylated (M1, M2, M3); Etravarine Monohydroxylated Glucuronide (M7); P-Hydroxyphenobarbital; Phenobarbital O-Glucuronide; Ornithine; L-phenylalanine; Protoheme; p-hydroxyphenylpropionic acid; 3-(3-Hydroxyphenyl)Propionate Glucuronide; Phenacetin Glucuronide; hydrogenphosphate; (R)-Pantothenate; L-proline; Probenecid; Probenecid Acyl Beta-D-Glucuronide; Prontosil; Prontosil Glucuronide; Propranolol; Propranolol Glucuronide; Paroxetine Mi; Paroxetine Mii; Paroxetine Mii Glucuronide; Paroxetine Mi Glucuronide; Putrescine; pitavastatin; pitavastatin-glucuronide; pullulan (n=1200 repeat units, alpha-1,4 and alph-1,6 bounds); pravastatin; pravastatin glucuronide; Ubiquinone-8; R406; Lactam N-Glucuronide Of R406; R529; Glucuronide R529; Regorafenib; Repaglinide; Repaglinide Acyl-Beta-D-Glucuronide; D-ribose; Riboflavin; SKF 104557 (N-Despropyl Ropinirole); SKF 104557 Carbamyl Glucuronide; SKF 96990; SKF 96990 Glucuronide; Hydroxy Ropinirole; SKF 89124 Glucuronide; rosuvastatin; rosuvastatin-glucuronide; Salicin; Sb-611855 (Intermediate Of M3); Sb_Y (Intermediate Of M4); D-glucitol; SCH 488128; SCH 57871; SCH 57871 Glucuronide; L-serine; Nw 1689 (N-Dealkylated Safinamide); Nw 1689 Acyl Glucuronide; Sulfathiazole; Sulfathiazole Glucuronide; simvastatin-acyl-glucuronide; 2-Sulfamoylacetylphenol; 2-Sulfamoylacetylphenol Glucuronide; simvastatin dihydroxy acid form; SN-38; SN38 glucuronide; sulfate; Spermidine; Sulfinpyrazone; Sulfinpyrazone Glucuronide; Sulfinpyrazone Sulfone; Sulfinpyrazone Sulfone Glucuronide; Sitagliptin; Sitagliptin M3 (Ether Glucuronide Conjugate Of A Hydroxylated Derivative); Sitagliptin M4 (N-Carbomyl Glucuronide Conjugate); Succinate; Sucrose; N-(2-Methyl-3-Chlorophenyl)-Anthranilic Acid; Taurine; taurocholate; taurochenodeoxycholate; Taurodeoxycholic acid; Troglitazone; Troglitazone Glucuronide; Thiamin; L-threonine; thiomethyl-sulphoxide-conjugate-acetaminophen; Tolfenamic Acid; Tolfenamic Acid 1A; Tolfenamic Acid 1B; Tolfenamic Acid 1X; Tolfenamic Acid 2; Tolfenamic Acid 2A; Tolfenamic Acid 3; Tolfenamic Acid 4; N-(2-Hydroxymethyl-3-Chlorophenyl)-Anthranilic Acid; N-(2-Hydroxymethyl-3-Chloro-4-Hydroxyphenyl)-Anthranilic Acid; N-(2-Formyl-3-Chlorophenyl) Anthranilic Acid; N-(2-Methyl-3- Chloro-4-Hydroxyphenyl)-Anthranilic Acid; Tolfenamic Acid M4A; N-(2-Methyl-3-Chloro-5-Hydroxyphenyl)-Anthranilic Acid; Tolfenamic Acid M5A; Tolfenamic Acid M5B; N-(2-Carboxy-3-Chlorophenyl)-Anthranilic Acid; N-(2-Methyl-3-Chloro-4-Metoxyphenyl)-Anthranilic Acid; Telmisartan; Telmisartan Glucuronide; thiomethyl-conjugate-acetaminophen; Tolcapone; Tolcapone N-Acetyl Amino Metabolite; Tolcapone N-Acetyl Amino Glucuronide; Tolcapone Amine Derivative; Tolcapone Amine Glucuronide; Tolcapone 3-Beta-D-Glucuronide; Tempol 1-O-Glucuronide And 4-O-Glucoside; Tempol 4-O-Glucoside; Tempol 4-O-Glucuronide; Tempol Hydroxylamine; Trehalose; L-tryptophan.

Boundary reactions, extracellular space, both ways: thiomethyl-sulphoxide-acetaminophen-glucuronide; L-tyrosine; uracil; Urea; L-valine; Xanthine; Zinc.

Genes: SAG0317_RS14890, WP_001152975.1, SAG0317_RS15980, WP_000246611.1, SAG0317_RS20170, SAG0317_RS20865, SAG0317_RS13560, WP_000734875.1, WP_000838186.1, SAG0317_RS19765, QOR44_RS03030, SAG0317_RS11895, gyrB, dnaA, SAG0317_RS16085, SAG0317_RS15190, SAG0317_RS15575, SAG0317_RS18480, SAG0317_RS12140, SAG0317_RS14645, QOR44_RS07790, SAG0317_RS20860, SAG0317_RS17810, SAG0317_RS14110, WP_000609568.1, SAG0317_RS19085, SAG0317_RS15885, SAG0317_RS20770, SAG0317_RS14525, SAG0317_RS15385, SAG0317_RS16080, WP_000221690.1, SAG0317_RS14650, SAG0317_RS15680, SAG0317_RS17195, SAG0317_RS15300, SAG0317_RS13230, SAG0317_RS18695, SAG0317_RS16550, SAG0317_RS18230, SAG0317_RS17275, SAG0317_RS17295, SAG0317_RS17240, SAG0317_RS16545, SAG0317_RS19775, SAG0317_RS11610, SAG0317_RS17315, SAG0317_RS17710, SAG0317_RS11605, SAG0317_RS16570, SAG0317_RS17205, SAG0317_RS17305, SAG0317_RS14305, SAG0317_RS11685, SAG0317_RS17260, SAG0317_RS19420, SAG0317_RS17310, SAG0317_RS17270, SAG0317_RS14115, SAG0317_RS18225, SAG0317_RS16930, SAG0317_RS17230, SAG0317_RS12645, SAG0317_RS17285, SAG0317_RS13465, SAG0317_RS19145, SAG0317_RS15930, SAG0317_RS17265, SAG0317_RS16275, SAG0317_RS17250, SAG0317_RS17235, SAG0317_RS17325, SAG0317_RS12290, SAG0317_RS15670, SAG0317_RS17210, SAG0317_RS18705, SAG0317_RS12070, SAG0317_RS16540, SAG0317_RS16140, SAG0317_RS14825, SAG0317_RS16290, SAG0317_RS11490, SAG0317_RS11305, SAG0317_RS12215, SAG0317_RS18200, SAG0317_RS17330, SAG0317_RS18175, SAG0317_RS17290, fmt, SAG0317_RS18475, SAG0317_RS13665, SAG0317_RS17255, SAG0317_RS14300, SAG0317_RS17245, SAG0317_RS17300, SAG0317_RS19470, SAG0317_RS16030, SAG0317_RS13710, SAG0317_RS16790, SAG0317_RS13740, SAG0317_RS14310, SAG0317_RS19540, SAG0317_RS17320, SAG0317_RS19140, SAG0317_RS19545, SAG0317_RS16535, SAG0317_RS17280, SAG0317_RS19480, SAG0317_RS15010, SAG0317_RS14105, SAG0317_RS19760, rpoD, SAG0317_RS17725, SAG0317_RS17720, SAG0317_RS17200, WP_000754611.1, SAG0317_RS12910, SAG0317_RS12760, SAG0317_RS19325, SAG0317_RS14865, SAG0317_RS19390, SAG0317_RS14885, SAG0317_RS14870